Cardiolipin Biosynthesis CL(18:0/18:0/18:0/20:3(5Z,8Z,11Z)) (SMP0084383, PW085401)

Organism: Caenorhabditis elegans
Category: Metabolite Pathway / Metabolic

Reactions and transport:
1. NADH + Dihydroxyacetone phosphate + Hydrogen Ion => NAD + Glycerol 3-phosphate; catalyst: Glycerol-3-phosphate dehydrogenase [NAD(+)], cytoplasmic (gpdh-2)
2. Stearoyl-CoA + Glycerol 3-phosphate => Coenzyme A + LPA(18:0/0:0); catalyst: Probable glycerol-3-phosphate acyltransferase, mitochondrial (acl-6)
3. Stearoyl-CoA + LPA(18:0/0:0) => Coenzyme A + PA(18:0/18:0); catalyst: Putative 1-acyl-sn-glycerol-3-phosphate acyltransferase acl-1 (acl-1)
4. Transport: PA(18:0/18:0) [Mitochondrial Outer Membrane] => PA(18:0/18:0) [Mitochondrial Inner Membrane]
5. Cytidine triphosphate + PA(18:0/18:0) => Pyrophosphate + CDP-DG(18:0/18:0); catalyst: Phosphatidate cytidylyltransferase (cdgs-1); EC 2.7.7.41
6. CDP-DG(18:0/18:0) + Glycerol 3-phosphate => Cytidine monophosphate + PGP(18:0/18:0); catalyst: CDP-diacylglycerol--glycerol-3-phosphate 3-phosphatidyltransferase (pgs-1); EC 2.7.8.5
7. Water + PGP(18:0/18:0) => PG(18:0/18:0) + Phosphate; catalyst: Uncharacterized protein (F13D11.3)
8. PG(18:0/18:0) + CDP-DG(18:0/20:3(5Z,8Z,11Z)) => Cytidine monophosphate + CL(18:0/18:0/18:0/20:3(5Z,8Z,11Z)); catalyst: Probable cardiolipin synthase (CMP-forming) (crls-1)

Linked pathways:
Glycolysis via Dihydroxyacetone phosphate

Proteins:
Probable glycerol-3-phosphate dehydrogenase 2 (gpdh-2, P34517); Probable cardiolipin synthase (CMP-forming) (crls-1, O01916); Uncharacterized protein (F13D11.3, Q19388); CDP-diacylglycerol--glycerol-3-phosphate 3-phosphatidyltransferase (pgs-1, Q9BL79); Phosphatidate cytidylyltransferase (cdgs-1, P53439); Putative 1-acyl-sn-glycerol-3-phosphate acyltransferase acl-1 (acl-1, Q93841); Probable glycerol-3-phosphate acyltransferase, mitochondrial (acl-6, Q22949)

Metabolites:
CDP-DG(18:0/18:0); CDP-DG(18:0/20:3(5Z,8Z,11Z)); CL(18:0/18:0/18:0/20:3(5Z,8Z,11Z)); Coenzyme A; Cytidine monophosphate; Cytidine triphosphate; Dihydroxyacetone phosphate; Glycerol 3-phosphate; Hydrogen Ion; LPA(18:0/0:0); NAD; NADH; PA(18:0/18:0); PG(18:0/18:0); PGP(18:0/18:0); Phosphate; Pyrophosphate; Stearoyl-CoA; Water

Description:
Cardiolipin (CL) is an important component of the inner mitochondrial membrane where it constitutes about 20% of the total lipid composition. It is essential for the optimal function of numerous enzymes that are involved in mitochondrial energy metabolism (Wikipedia). Cardiolipin biosynthesis occurs mainly in the mitochondria, but there also exists an alternative synthesis route for CDP-diacylglycerol that takes place in the endoplasmic reticulum. This second route may supplement this pathway. All membrane-localized enzymes are coloured dark green in the image. First, dihydroxyacetone phosphate (or glycerone phosphate) from glycolysis is used by the cytosolic enzyme glycerol-3-phosphate dehydrogenase [NAD(+)] to synthesize sn-glycerol 3-phosphate. Second, the mitochondrial outer membrane enzyme glycerol-3-phosphate acyltransferase esterifies an acyl-group to the sn-1 position of sn-glycerol 3-phosphate to form 1-acyl-sn-glycerol 3-phosphate (lysophosphatidic acid or LPA). Third, the enzyme 1-acyl-sn-glycerol-3-phosphate acyltransferase converts LPA into phosphatidic acid (PA or 1,2-diacyl-sn-glycerol 3-phosphate) by esterifying an acyl-group to the sn-2 position of the glycerol backbone. PA is then transferred to the inner mitochondrial membrane to continue cardiolipin synthesis. Fourth, magnesium-dependent phosphatidate cytidylyltransferase catalyzes the conversion of PA into CDP-diacylglycerol. Fifth, CDP-diacylglycerol--glycerol-3-phosphate 3-phosphatidyltransferase synthesizes phosphatidylglycerophosphate (PGP). Sixth, phosphatidylglycerophosphatase and protein-tyrosine phosphatase dephosphorylates PGP to form phosphatidylglycerol (PG). Last, cardiolipin synthase catalyzes the synthesis of cardiolipin by transferring a phosphatidyl group from a second CDP-diacylglycerol to PG.

References:
PMID 22409430, PMID 28978773, PMID 26121959, PMID 7906398, PMID 9851916, PMID 24449268